One subsystem of Path2Models BMID000000141718, a genome-scale metabolic model of Rhizobium meliloti (strain 1021): 5 reactions and 2 genes.
The model assigns no subsystems; reactions are grouped by the KEGG pathway of their KEGG reaction, so a group may be only a fragment of its pathway. Arrows are two-way because the pipeline did not curate directions.

reaction | equation | compartment | EC | gene rule | PMID
Donor:hydrogen-peroxide oxidoreductase | 4-hydroxycinnamyl alcohol <-> p-hydroxyphenyl lignin | intracellular | 1.11.1.21, 1.11.1.7 | SMa2379 | -
Donor:hydrogen-peroxide oxidoreductase | coniferol <-> guaiacyl lignin | intracellular | 1.11.1.21, 1.11.1.7 | SMa2379 | -
Donor:hydrogen-peroxide oxidoreductase | sinapyl alcohol <-> syringal lignin | intracellular | 1.11.1.21, 1.11.1.7 | SMa2379 | -
beta-D-Glucosyl-2-coumarinate glucohydrolase | H2O + cis-beta-D-glucosyl-2-hydroxycinnamate <-> cis-2-coumarate + D-glucopyranose | intracellular | 3.2.1.21 | SMc03160 | -
R04999 | H2O + coumarin <-> H(+) + cis-2-coumarate | intracellular | - | - | -

Subsystem: Phenylpropanoid biosynthesis